One subsystem of filtered-Reactions.tbl (DriesClose/Validation-PaRMMoSaHN), a genome-scale metabolic model of an organism or community that the file does not name: 29 reactions and 6 genes.

1. Adenosine 5'-monophosphate phosphohydrolase, EC 3.1.3.5
   H2O + AMP => Phosphate + Adenosine  (cytosol)
   Genes: HFBJIN_05475

2. Adenosine:phosphate alpha-D-ribosyltransferase, EC 2.4.2.1
   Phosphate + Adenosine <=> Adenine + Ribose 1-phosphate  (cytosol)
   Genes: HFBJIN_16220 or HFBJIN_21045

3. Deoxyadenosine:orthophosphate ribosyltransferase, EC 2.4.2.1
   Phosphate + Deoxyadenosine <=> Adenine + deoxyribose-1-phosphate  (cytosol)
   Genes: HFBJIN_16220 or HFBJIN_21045

4. Deoxyguanosine:orthophosphate ribosyltransferase, EC 2.4.2.1
   Phosphate + Deoxyguanosine <=> Guanine + deoxyribose-1-phosphate  (cytosol)
   Genes: HFBJIN_16220 or HFBJIN_21045

5. Guanine aminohydrolase, EC 3.5.4.3
   H2O + H+ + Guanine => NH3 + XAN  (cytosol)
   Genes: HFBJIN_10265

6. hypoxanthine:NAD+ oxidoreductase, EC 1.17.1.4, 1.1.1.204
   H2O + NAD + HYXN <=> H+ + NADH + XAN  (cytosol)
   Genes: HFBJIN_10310 or HFBJIN_10325

7. xanthine:NAD+ oxidoreductase, EC 1.17.1.4, 1.1.1.204
   H2O + NAD + XAN <=> H+ + NADH + Urate  (cytosol)
   Genes: HFBJIN_10310 or HFBJIN_10325

8. guanosine:phosphate alpha-D-ribosyltransferase, EC 2.4.2.1
   Phosphate + Guanosine <=> Ribose 1-phosphate + Guanine  (cytosol)
   Genes: HFBJIN_16220 or HFBJIN_21045

9. inosine:phosphate alpha-D-ribosyltransferase, EC 2.4.2.1
   Phosphate + Inosine <=> Ribose 1-phosphate + HYXN  (cytosol)
   Genes: HFBJIN_16220 or HFBJIN_21045

10. Deoxyinosine:orthophosphate ribosyltransferase, EC 2.4.2.1
   Phosphate + Deoxyinosine <=> HYXN + deoxyribose-1-phosphate  (cytosol)
   Genes: HFBJIN_16220 or HFBJIN_21045

11. deoxyuridine:orthophosphate 2-deoxy-D-ribosyltransferase, EC 2.4.2.1
   Phosphate + Deoxyuridine <=> Uracil + deoxyribose-1-phosphate  (cytosol)
   Genes: HFBJIN_16220 or HFBJIN_21045

12. purine-nucleoside:phosphate ribosyltransferase, EC 2.4.2.1
   Phosphate + Nebularine <=> Ribose 1-phosphate + Purine  (cytosol)
   Genes: HFBJIN_16220 or HFBJIN_21045

13. Cytidine-5'-monophosphate phosphohydrolase, EC 3.1.3.5
   H2O + CMP => Phosphate + Cytidine  (cytosol)
   Genes: HFBJIN_05475

14. Uridine 5'-monophosphate phosphohydrolase, EC 3.1.3.5
   H2O + UMP => Phosphate + Uridine  (cytosol)
   Genes: HFBJIN_05475

15. Inosine 5'-monophosphate phosphohydrolase, EC 3.1.3.5
   H2O + IMP => Phosphate + Inosine  (cytosol)
   Genes: HFBJIN_05475

16. Guanosine 5'-monophosphate phosphohydrolase, EC 3.1.3.5
   H2O + GMP => Phosphate + Guanosine  (cytosol)
   Genes: HFBJIN_05475

17. Thymidylate 5'-phosphohydrolase, EC 3.1.3.5
   H2O + dTMP => Phosphate + Thymidine  (cytosol)
   Genes: HFBJIN_05475

18. 2'-Deoxycytidine 5'-monophosphate phosphohydrolase, EC 3.1.3.5
   H2O + dCMP => Phosphate + Deoxycytidine  (cytosol)
   Genes: HFBJIN_05475

19. 2'-Deoxyguanosine 5'-monophosphate phosphohydrolase, EC 3.1.3.5
   H2O + dGMP => Phosphate + Deoxyguanosine  (cytosol)
   Genes: HFBJIN_05475

20. 2'-Deoxyadenosine 5'-monophosphate phosphohydrolase, EC 3.1.3.5
   H2O + dAMP => Phosphate + Deoxyadenosine  (cytosol)
   Genes: HFBJIN_05475

21. 2'-Deoxyuridine 5'-monophosphate phosphohydrolase, EC 3.1.3.5
   H2O + dUMP => Phosphate + Deoxyuridine  (cytosol)
   Genes: HFBJIN_05475

22. Nicotinamide ribonucleotide phosphohydrolase, EC 3.1.3.5
   H2O + Nicotinamide ribonucleotide => Phosphate + N-Ribosylnicotinamide  (cytosol)
   Genes: HFBJIN_05475

23. N-Ribosylnicotinamide:orthophosphate ribosyltransferase, EC 2.4.2.1
   Phosphate + N-Ribosylnicotinamide => H+ + Ribose 1-phosphate + Nicotinamide  (cytosol)
   Genes: HFBJIN_16220 or HFBJIN_21045

24. Xanthosine 5'-phosphate phosphohydrolase, EC 3.1.3.5
   H2O + XMP => Phosphate + Xanthosine  (cytosol)
   Genes: HFBJIN_05475

25. Xanthosine:orthophosphate ribosyltransferase, EC 2.4.2.1
   Phosphate + Xanthosine => Ribose 1-phosphate + XAN  (cytosol)
   Genes: HFBJIN_16220 or HFBJIN_21045

26. Nicotinate D-ribonucleotide phosphohydrolase, EC 3.1.3.5
   H2O + Nicotinate ribonucleotide => Phosphate + Nicotinate D-ribonucleoside  (cytosol)
   Genes: HFBJIN_05475

27. Nicotinate D-ribonucleoside:orthophosphate ribosyltransferase, EC 2.4.2.1
   Phosphate + Nicotinate D-ribonucleoside => H+ + Ribose 1-phosphate + Niacin  (cytosol)
   Genes: HFBJIN_16220 or HFBJIN_21045

28. 5'-ribonucleotide phosphohydrolase, EC 3.1.3.5
   H2O + 5'-Ribonucleotide => Phosphate + H+ + Ribonucleoside  (cytosol)
   Genes: HFBJIN_05475

29. 5'-nucleotidase (dIMP), EC 3.1.3.5
   H2O + dIMP => Phosphate + Deoxyinosine  (cytosol)
   Genes: HFBJIN_05475

Genes: HFBJIN_05475, HFBJIN_16220, HFBJIN_21045, HFBJIN_10265, HFBJIN_10310, HFBJIN_10325

Subsystem: guanosine nucleotides degradation III